Path2Models BMID000000141685: Arginine and proline metabolism
Organism: Vibrio furnissii (strain DSM 14383 / NCTC 11218)
63 reactions and 111 genes.
The model assigns no subsystems; reactions are grouped by the KEGG pathway of their KEGG reaction, so a group may be only a fragment of its pathway. Arrows are two-way because the pipeline did not curate directions.

1. L-Glutamate:ammonia ligase (ADP-forming), EC 6.3.1.2
   H(+) + L-glutamine zwitterion + ADP + phosphate ⇌ NH4(+) + ATP + L-glutamate  (intracellular)
   Genes: vfu_A00498 or vfu_A03058 or MetaCyc_GHFS_509_MONOMER

2. L-glutamate:NAD+ oxidoreductase (deaminating), EC 1.4.1.2, 1.4.1.3, 1.4.1.4
   H2O + NAD(+) + L-glutamate ⇌ H(+) + NADH(2-) + NH4(+) + 2-oxoglutarate  (intracellular)
   Genes: vfu_A01931 or vfu_A02906 or vfu_A02907 or vfu_A02908 or vfu_A02909

3. N2-Acetyl-L-ornithine:2-oxoglutarate aminotransferase, EC 2.6.1.11
   2-oxoglutarate + N(2)-acetyl-L-ornithine zwitterion ⇌ 2-acetamido-5-oxopentanoate + L-glutamate  (intracellular)
   Genes: vfu_A00644 or MetaCyc_GHFS_3802_MONOMER or MetaCyc_GHFS_647_MONOMER

4. N-acetyl-L-glutamate-5-semialdehyde:NADP+ 5-oxidoreductase (phosphrylating), EC 1.2.1.38
   H(+) + N-acetyl-L-gamma-glutamyl phosphate(3-) + NADPH ⇌ 2-acetamido-5-oxopentanoate + NADP(+) + phosphate  (intracellular)
   Genes: vfu_A00620 or MetaCyc_GHFS_624_MONOMER

5. (S)-1-pyrroline-5-carboxylate:NADP+ oxidoreductase, EC 1.5.1.12
   2 H2O + (S)-1-pyrroline-5-carboxylate + NADP(+) ⇌ H(+) + NADPH + L-glutamate  (intracellular)
   Genes: vfu_B00967 or MetaCyc_GHFS_4039_MONOMER or MetaCyc_GHFS_4040_MONOMER

6. L-Glutamine amidohydrolase, EC 1.4.1.13, 1.4.7.1, 3.5.1.2, 3.5.1.38, 4.3.3.6, 6.3.5.4, 6.3.5.5
   H2O + L-glutamine zwitterion ⇌ NH4(+) + L-glutamate  (intracellular)
   Genes: vfu_A03058 or vfu_A00498 or MetaCyc_GHFS_2573_MONOMER or MetaCyc_GHFS_2865_MONOMER or MetaCyc_GHFS_2866_MONOMER or MetaCyc_GHFS_2867_MONOMER or MetaCyc_GHFS_2868_MONOMER or MetaCyc_GHFS_2880_MONOMER or MetaCyc_GHFS_2881_MONOMER or MetaCyc_GHFS_3020_MONOMER

7. (S)-1-pyrroline-5-carboxylate:NAD+ oxidoreductase, EC 1.5.1.-, 1.5.1.12
   2 H2O + (S)-1-pyrroline-5-carboxylate + NAD(+) ⇌ H(+) + NADH(2-) + L-glutamate  (intracellular)
   Genes: vfu_B00967

8. acetyl-CoA:L-glutamate N-acetyltransferase, EC 2.1.4.1, 2.3.1.1
   H(+) + CoA + N-acetyl-L-glutamate(2-) ⇌ acetyl-CoA(4-) + L-glutamate  (intracellular)
   Genes: vfu_A02831 or MetaCyc_GHFS_627_MONOMER or MetaCyc_GHFS_2792_MONOMER

9. acetyl-CoA:putrescine N-acetyltransferase, EC 2.3.1.57
   H(+) + N-acetylputrescinium + CoA ⇌ putrescine + acetyl-CoA(4-)  (intracellular)
   Genes: vfu_B01251 or MetaCyc_GHFS_4308_MONOMER

10. Agmatine amidinohydrolase, EC 3.5.3.11
   H2O + agmatinium(2+) ⇌ urea + putrescine  (intracellular)
   Genes: vfu_B00620 or MetaCyc_GHFS_3135_MONOMER or MetaCyc_GHFS_3716_MONOMER or MetaCyc_GHFS_4102_MONOMER or MetaCyc_GHFS_4545_MONOMER

11. N-Carbamoylputrescine amidohydrolase, EC 3.5.1.53
   2 H(+) + N-carbamoylputrescinium(1+) + H2O ⇌ putrescine + CO(2) + NH4(+)  (intracellular)
   Genes: vfu_A02171 or MetaCyc_GHFS_2151_MONOMER

12. ATP:carbamate phosphotransferase, EC 2.7.2.2
   2 H(+) + carbamoyl phosphate(2-) + ADP ⇌ CO(2) + NH4(+) + ATP  (intracellular)
   Genes: vfu_A00562 or MetaCyc_GHFS_568_MONOMER

13. L-arginine carboxy-lyase (agmatine-forming), EC 4.1.1.19
   H(+) + L-argininium(1+) ⇌ CO(2) + agmatinium(2+)  (intracellular)
   Genes: vfu_B00621 or MetaCyc_GHFS_3717_MONOMER

14. Agmatine iminohydrolase, EC 3.5.3.12
   H2O + agmatinium(2+) ⇌ N-carbamoylputrescinium(1+) + NH4(+)  (intracellular)
   Genes: vfu_A02170 or MetaCyc_GHFS_2150_MONOMER

15. N2-succinyl-L-arginine iminohydrolase (decarboxylating), EC 2.6.1.69, 3.5.3.23
   2 H(+) + N(2)-(3-carboxylatopropionyl)-L-arginine(1-) + 2 H2O ⇌ N(2)-succinyl-L-ornithinate(1-) + CO(2) + 2 NH4(+)  (intracellular)
   Genes: vfu_B00707 or MetaCyc_GHFS_3798_MONOMER

16. L-ornithine carboxy-lyase (putrescine-forming), EC 4.1.1.17
   H(+) + L-ornithinium(1+) ⇌ putrescine + CO(2)  (intracellular)
   Genes: vfu_A02026

17. carboxyspermidine carboxy-lyase (spermidine-forming), EC 4.1.1.-, 4.1.1.96
   H(+) + carboxyspermidine ⇌ spermidine(3+) + CO(2)  (intracellular)
   Genes: vfu_A01726

18. carboxynorspermidine carboxy-lyase (norspermidine-forming), EC 4.1.1.-, 4.1.1.96
   H(+) + carboxynorspermidine ⇌ CO(2) + bis(3-azaniumylpropyl)azanium  (intracellular)
   Genes: vfu_A01726 or MetaCyc_GHFS_1723_MONOMER

19. Carbon-dioxide:ammonia ligase (ADP-forming,carbamate-phosphorylating), EC 6.3.4.16
   3 H(+) + carbamoyl phosphate(2-) + 2 ADP + phosphate ⇌ CO(2) + NH4(+) + H2O + 2 ATP  (intracellular)
   Genes: vfu_A00562 or MetaCyc_GHFS_2880_MONOMER or MetaCyc_GHFS_2881_MONOMER

20. urea-1-carboxylate amidohydrolase, EC 3.5.1.54
   3 H(+) + urea-1-carboxylate + H2O ⇌ 2 CO(2) + 2 NH4(+)  (intracellular)
   Genes: MetaCyc_GHFS_4438_MONOMER

21. L-Proline,2-oxoglutarate:oxygen oxidoreductase (4-hydroxylating), EC 1.14.11.-, 1.14.11.2, 1.14.11.29
   CO(2) + succinate(2-) + trans-4-hydroxy-L-proline zwitterion ⇌ L-proline + 2-oxoglutarate + dioxygen  (intracellular)
   Genes: MetaCyc_GHFS_4306_MONOMER

22. N2-succinyl-L-ornithine:2-oxoglutarate 5-aminotransferase, EC 2.6.1.81
   N(2)-succinyl-L-ornithinate(1-) + 2-oxoglutarate ⇌ N-succinyl-L-glutamic 5-semialdehyde(2-) + L-glutamate  (intracellular)
   Genes: vfu_B00711 or MetaCyc_GHFS_3802_MONOMER

23. N-succinyl-L-glutamate amidohydrolase, EC 3.5.1.96
   succinate(2-) + L-glutamate ⇌ N-(3-carboxylatopropanoyl)-L-glutamate(3-) + H2O  (intracellular)
   Genes: vfu_A02107 or vfu_B00706 or MetaCyc_GHFS_3797_MONOMER or MetaCyc_GHFS_1042_MONOMER or MetaCyc_GHFS_2090_MONOMER

24. N-succinyl-L-glutamate 5-semialdehyde:NAD+ oxidoreductase, EC 1.2.1.71
   2 H(+) + NADH(2-) + N-(3-carboxylatopropanoyl)-L-glutamate(3-) ⇌ N-succinyl-L-glutamic 5-semialdehyde(2-) + H2O + NAD(+)  (intracellular)
   Genes: vfu_A00646 or vfu_B00708 or MetaCyc_GHFS_3799_MONOMER or MetaCyc_GHFS_4034_MONOMER or MetaCyc_GHFS_649_MONOMER or MetaCyc_GHFS_2153_MONOMER

25. L-Proline:NAD+ 5-oxidoreductase, EC 1.5.1.2, 1.5.99.8
   H(+) + H(+) + NADH(2-) + (S)-1-pyrroline-5-carboxylate ⇌ L-proline + NAD(+)  (intracellular)
   Genes: vfu_A03052 or vfu_B00913 or vfu_B01490 or vfu_B00967

26. trans-4-Hydroxy-L-proline:NAD+ 5-oxidoreductase, EC 1.5.1.12, 1.5.1.2
   H(+) + H(+) + NADH(2-) + 1-pyrroline-3-hydroxy-5-carboxylate ⇌ NAD(+) + trans-4-hydroxy-L-proline zwitterion  (intracellular)
   Genes: vfu_A03052 or vfu_B00913 or vfu_B01490

27. trans-4-Hydroxy-L-proline:NADP+ 5-oxidoreductase, EC 1.5.1.12, 1.5.1.2
   H(+) + H(+) + NADPH + 1-pyrroline-3-hydroxy-5-carboxylate ⇌ NADP(+) + trans-4-hydroxy-L-proline zwitterion  (intracellular)
   Genes: vfu_A03052 or vfu_B00913 or vfu_B01490

28. trans-4-Hydroxy-L-proline:(acceptor) oxidoreductase, EC 1.5.-.-, 1.5.1.12, 1.5.99.8
   H(+) + FADH2 + 1-pyrroline-3-hydroxy-5-carboxylate ⇌ trans-4-hydroxy-L-proline zwitterion + FAD  (intracellular)
   Genes: vfu_A03052 or vfu_B00913 or vfu_B01490

29. L-Proline:NADP+ 5-oxidoreductase, EC 1.5.1.2
   2 H(+) + (S)-1-pyrroline-5-carboxylate + NADPH ⇌ L-proline + NADP(+)  (intracellular)
   Genes: vfu_A03052 or vfu_B00913 or vfu_B01490 or vfu_B00967 or MetaCyc_GHFS_4536_MONOMER or MetaCyc_GHFS_3014_MONOMER

30. L-1-Pyrroline-3-hydroxy-5-carboxylate:NADP+ oxidoreductase, EC 1.5.1.12
   2 H2O + NADP(+) + 1-pyrroline-3-hydroxy-5-carboxylate ⇌ H(+) + 4-hydroxy-L-glutamate(1-) + NADPH  (intracellular)
   Genes: vfu_B00967

31. L-1-Pyrroline-3-hydroxy-5-carboxylate:NAD+ oxidoreductase, EC 1.5.1.-, 1.5.1.12
   2 H2O + NAD(+) + 1-pyrroline-3-hydroxy-5-carboxylate ⇌ H(+) + NADH(2-) + 4-hydroxy-L-glutamate(1-)  (intracellular)
   Genes: vfu_B00967 or MetaCyc_GHFS_4039_MONOMER or MetaCyc_GHFS_4040_MONOMER

32. L-erythro-4-Hydroxyglutamate:NAD+ oxidoreductase, EC 1.5.1.12, 1.5.99.8
   H2O + L-4-hydroxyglutamate semialdehyde + NAD(+) ⇌ 2 H(+) + NADH(2-) + 4-hydroxy-L-glutamate(1-)  (intracellular)
   Genes: vfu_B00967

33. L-Glutamate 5-semialdehyde:NAD+ oxidoreductase, EC 1.5.1.12
   H2O + L-glutamic 5-semialdehyde zwitterion + NAD(+) ⇌ 2 H(+) + NADH(2-) + L-glutamate  (intracellular)
   Genes: vfu_B00967

34. ATP:L-glutamate 5-phosphotransferase, EC 2.7.2.11
   ATP + L-glutamate ⇌ L-gamma-glutamyl phosphate(2-) + ADP  (intracellular)
   Genes: vfu_A01056 or MetaCyc_GHFS_1057_MONOMER

35. L-glutamate-5-semialdehyde:NADP+ 5-oxidoreductase (phosphorylating), EC 1.2.1.41
   H(+) + L-gamma-glutamyl phosphate(2-) + NADPH ⇌ L-glutamic 5-semialdehyde zwitterion + NADP(+) + phosphate  (intracellular)
   Genes: vfu_A01057 or MetaCyc_GHFS_1058_MONOMER

36. R03314
   H(+) + H2O + (S)-1-pyrroline-5-carboxylate ⇌ L-glutamic 5-semialdehyde zwitterion  (intracellular)

37. R07418, EC 1.2.1.-
   2 H(+) + 4-(L-gamma-glutamylamino)butanoate + NADPH ⇌ gamma-glutamyl-gamma-aminobutyraldehyde + H2O + NADP(+)  (intracellular)
   Genes: vfu_A02173 or MetaCyc_GHFS_2153_MONOMER

38. R07415, EC 1.4.3.-
   gamma-L-glutamylputrescinium(1+) + H2O + dioxygen ⇌ gamma-glutamyl-gamma-aminobutyraldehyde + NH4(+) + hydrogen peroxide  (intracellular)
   Genes: vfu_A02172 or MetaCyc_GHFS_2152_MONOMER

39. R07417, EC 1.2.1.-
   H(+) + H(+) + NADH(2-) + 4-(L-gamma-glutamylamino)butanoate ⇌ gamma-glutamyl-gamma-aminobutyraldehyde + H2O + NAD(+)  (intracellular)
   Genes: vfu_A02173

40. 4-aminobutanal:NAD+ 1-oxidoreductase, EC 1.2.1.-, 1.2.1.19, 1.2.1.3
   H2O + 4-ammoniobutanal + NAD(+) ⇌ 2 H(+) + NADH(2-) + 4-aminobutanoate  (intracellular)
   Genes: vfu_B00564

41. 4-(Glutamylamino)butanoate amidohydrolase, EC 3.5.1.94
   4-(L-gamma-glutamylamino)butanoate + H2O ⇌ 4-aminobutanoate + L-glutamate  (intracellular)
   Genes: vfu_A02175 or MetaCyc_GHFS_2155_MONOMER

42. 4-Aminobutyraldehyde:NAD+ oxidoreductase, EC 1.2.1.3
   H2O + 4-ammoniobutanal + NADP(+) ⇌ 2 H(+) + 4-aminobutanoate + NADPH  (intracellular)
   Genes: vfu_B00564

43. glutamate putrescine ligase, EC 6.3.1.11
   H(+) + gamma-L-glutamylputrescinium(1+) + ADP + phosphate ⇌ putrescine + ATP + L-glutamate  (intracellular)
   Genes: vfu_A02176 or MetaCyc_GHFS_2156_MONOMER

44. N2-Acetyl-L-ornithine:L-glutamate N-acetyltransferase, EC 2.3.1.35
   L-ornithinium(1+) + N-acetyl-L-glutamate(2-) ⇌ N(2)-acetyl-L-ornithine zwitterion + L-glutamate  (intracellular)
   Genes: vfu_A00619 or MetaCyc_GHFS_627_MONOMER or MetaCyc_GHFS_2792_MONOMER

45. N2-Acetyl-L-ornithine amidohydrolase, EC 3.5.1.14, 3.5.1.16
   H2O + N(2)-acetyl-L-ornithine zwitterion ⇌ L-ornithinium(1+) + acetate  (intracellular)
   Genes: vfu_A00619 or MetaCyc_GHFS_623_MONOMER

46. Carbamoyl-phosphate:L-ornithine carbamoyltransferase, EC 2.1.3.3
   H(+) + L-citrulline zwitterion + phosphate ⇌ L-ornithinium(1+) + carbamoyl phosphate(2-)  (intracellular)
   Genes: vfu_A00561 or vfu_A00751 or MetaCyc_GHFS_567_MONOMER or MetaCyc_GHFS_753_MONOMER

47. L-Arginine amidinohydrolase, EC 3.5.3.1
   H2O + L-argininium(1+) ⇌ L-ornithinium(1+) + urea  (intracellular)
   Genes: vfu_B00012 or vfu_B01502 or MetaCyc_GHFS_3135_MONOMER or MetaCyc_GHFS_4102_MONOMER or MetaCyc_GHFS_4545_MONOMER

48. L-ornithine ammonia-lyase (cyclizing; L-proline-forming), EC 4.3.1.12
   L-ornithinium(1+) ⇌ L-proline + NH4(+)  (intracellular)
   Genes: vfu_B01486 or MetaCyc_GHFS_4532_MONOMER

49. L-Arginine iminohydrolase, EC 3.5.3.15, 3.5.3.6
   H2O + L-argininium(1+) ⇌ NH4(+) + L-citrulline zwitterion  (intracellular)
   Genes: vfu_A00563 or MetaCyc_GHFS_569_MONOMER

50. L-Citrulline:L-aspartate ligase (AMP-forming), EC 6.3.4.5
   H(+) + diphosphate(3-) + AMP + (N(omega)-L-arginino)succinate(1-) ⇌ L-citrulline zwitterion + ATP + L-aspartate(1-)  (intracellular)
   Genes: vfu_A00622 or MetaCyc_GHFS_626_MONOMER

51. N-acetyl-L-citrulline amidohydrolase, EC 3.5.1.16, 3.5.1.-
   H2O + N-acetyl-L-citrullinate ⇌ L-citrulline zwitterion + acetate  (intracellular)
   Genes: vfu_A00619 or MetaCyc_GHFS_623_MONOMER

52. N-Acetylputrescine acetylhydrolase, EC 3.5.1.62
   putrescine + acetate ⇌ N-acetylputrescinium + H2O  (intracellular)
   Genes: vfu_B01251

53. L-Arginine,NADPH:oxygen oxidoreductase (nitric-oxide-forming), EC 1.14.13.165, 1.14.13.39
   4 H2O + 2 L-citrulline zwitterion + 2 nitric oxide + 3 NADP(+) ⇌ H(+) + 4 dioxygen + 3 NADPH + 2 L-argininium(1+)  (intracellular)
   Genes: vfu_A00563

54. succinyl-CoA:L-arginine N2-succinyltransferase, EC 2.3.1.109
   H(+) + CoA + N(2)-(3-carboxylatopropionyl)-L-arginine(1-) ⇌ L-argininium(1+) + succinyl-CoA(5-)  (intracellular)
   Genes: vfu_A00645 or vfu_B00709 or vfu_B00710

55. 2-(Nomega-L-arginino)succinate arginine-lyase (fumarate-forming), EC 4.3.2.1
   L-argininium(1+) + fumarate(2-) ⇌ (N(omega)-L-arginino)succinate(1-)  (intracellular)
   Genes: MetaCyc_GHFS_627_MONOMER or MetaCyc_GHFS_628_MONOMER

56. L-Glutamate:NADP+ oxidoreductase (deaminating), EC 1.4.1.13, 1.4.1.2, 1.4.1.3, 1.4.1.4
   H2O + NADP(+) + L-glutamate ⇌ H(+) + NH4(+) + 2-oxoglutarate + NADPH  (intracellular)
   Genes: vfu_A01931 or vfu_A02906 or vfu_A02907 or vfu_A02908 or vfu_A02909 or MetaCyc_GHFS_2865_MONOMER or MetaCyc_GHFS_2866_MONOMER or MetaCyc_GHFS_2867_MONOMER or MetaCyc_GHFS_2868_MONOMER

57. 4-Guanidinobutanamide amidohydrolase, EC 3.5.1.4
   H2O + 4-guanidiniumylbutanamide(1+) ⇌ 4-guanidinobutanoic acid zwitterion + NH4(+)  (intracellular)
   Genes: MetaCyc_GHFS_3295_MONOMER or MetaCyc_GHFS_3298_MONOMER

58. L-proline:(acceptor) oxidoreductase, EC 1.5.99.8
   H(+) + AH2 + (S)-1-pyrroline-5-carboxylate ⇌ L-proline + an oxidized electron acceptor  (intracellular)
   Genes: vfu_B00967 or vfu_A03052 or vfu_B00913 or vfu_B01490 or MetaCyc_GHFS_4040_MONOMER

59. carboxyspermidine:NADP+ oxidoreductase, EC 1.5.1.43
   H2O + NADP(+) + carboxyspermidine ⇌ H(+) + putrescine + L-aspartate 4-semialdehyde + NADPH  (intracellular)
   Genes: vfu_A01725

60. carboxynorspermidine:NADP+ oxidoreductase, EC 1.5.1.-, 1.5.1.43
   H2O + NADP(+) + carboxynorspermidine ⇌ H(+) + propane-1,3-diamine + L-aspartate 4-semialdehyde + NADPH  (intracellular)
   Genes: vfu_A01725 or MetaCyc_GHFS_1722_MONOMER

61. N4-Acetylaminobutanal:NAD+ oxidoreductase, EC 1.2.1.3
   2 H(+) + NADH(2-) + 4-acetamidobutanoate ⇌ 4-acetamidobutanal + H2O + NAD(+)  (intracellular)
   Genes: vfu_B00564 or MetaCyc_GHFS_3151_MONOMER or MetaCyc_GHFS_3665_MONOMER or MetaCyc_GHFS_4034_MONOMER or MetaCyc_GHFS_343_MONOMER or MetaCyc_GHFS_2153_MONOMER

62. ATP:N-acetyl-L-glutamate 5-phosphotransferase, EC 2.7.2.8
   ATP + N-acetyl-L-glutamate(2-) ⇌ N-acetyl-L-gamma-glutamyl phosphate(3-) + ADP  (intracellular)
   Genes: vfu_A00621 or MetaCyc_GHFS_625_MONOMER

63. D-4-Hydroxy-2-oxoglutarate glyoxylate-lyase, EC 4.1.1.3, 4.1.2.14, 4.1.3.16
   pyruvate + glyoxylate ⇌ D-4-hydroxy-2-oxoglutarate  (intracellular)
   Genes: vfu_A02971 or vfu_A02972 or vfu_A02973 or vfu_A00536 or vfu_A02209 or vfu_B01230